Pathway: Glycerophospholipid metabolism - Methylomonas sp. EFPC1
KEGG pathway meep00564
Organism: Methylomonas sp. EFPC1 (Prokaryotes > Bacteria > other Gammaproteobacteria > Methylomonas)
Genes are placed on KEGG's reference pathway by orthology. The organism may not use every step.
Only part of this genome's gene assignments is listed here.
Class: Metabolism > Lipid metabolism

Phosphatidylethanolamine (PE) biosynthesis, PA => PS => PE (module M00093, complete in this genome):
1. Phosphatidate => CDP-diacylglycerol. Reaction R01799.
2. CDP-diacylglycerol => Phosphatidylserine. CDP-diacylglycerol + L-Serine <=> CMP + Phosphatidylserine (R01800, EC 2.7.8.8). Catalysed by CDP-diacylglycerol---serine O-phosphatidyltransferase: pssA (JWZ98_05410).
3. Phosphatidylserine => Phosphatidylethanolamine. Phosphatidylserine <=> Phosphatidylethanolamine + CO2 (R02055, EC 4.1.1.65). Catalysed by phosphatidylserine decarboxylase: psd (JWZ98_16380).

Further reactions:
* 1,2-Diacyl-sn-glycerol => Phosphatidate. ATP + 1,2-Diacyl-sn-glycerol <=> ADP + Phosphatidate (R02240, EC 2.7.1.107). Catalysed by diacylglycerol kinase (ATP): JWZ98_21025.
* sn-Glycerol 3-phosphate <=> Glycerone phosphate. sn-Glycerol 3-phosphate + NAD+ <=> Glycerone phosphate + NADH + H+ (R00842, EC 1.1.1.94). Catalysed by glycerol-3-phosphate dehydrogenase (NAD(P)+): gpsA (JWZ98_01185).
* sn-Glycerol 3-phosphate <=> Glycerone phosphate. sn-Glycerol 3-phosphate + NADP+ <=> Glycerone phosphate + NADPH + H+ (R00844, EC 1.1.1.94). Catalysed by glycerol-3-phosphate dehydrogenase (NAD(P)+): gpsA.
* sn-Glycerol 3-phosphate => 1-Acyl-sn-glycerol 3-phosphate. Acyl phosphate + sn-Glycerol 3-phosphate <=> 1-Acyl-sn-glycerol 3-phosphate + Orthophosphate (R12241, EC 2.3.1.275). Catalysed by acyl phosphate:glycerol-3-phosphate acyltransferase: plsY (JWZ98_20080).
* Ethanolamine <=> Acetaldehyde. Ethanolamine <=> Acetaldehyde + Ammonia (R00749, EC 4.3.1.7). Catalysed by ethanolamine ammonia-lyase large subunit: JWZ98_06040; ethanolamine ammonia-lyase small subunit: eutC (JWZ98_06045).
* CDP-diacylglycerol => Phosphatidylglycerophosphate. CDP-diacylglycerol + sn-Glycerol 3-phosphate <=> CMP + Phosphatidylglycerophosphate (R01801, EC 2.7.8.5). Catalysed by CDP-diacylglycerol---glycerol-3-phosphate 3-phosphatidyltransferase: pgsA (JWZ98_07515).

Modules complete in this genome:
* Phosphatidylethanolamine (PE) biosynthesis, PA => PS => PE (M00093)
